One subsystem of 1689.18 (emmamglass/PATHGENN), a genome-scale metabolic model of Bifidobacterium dentium: 3 reactions and 3 genes.
The model file names no subsystems; reactions are grouped by the subsystem or pathway that their identifiers have in BiGG, VMH, KEGG or MetaCyc, so a group may be only a fragment of its pathway.
Gene identifiers with a prefix, such as bde:BDP_0087, appear to be sequence matches in KEGG and can belong to other species.

1. Fructose-Bisphosphate Aldolase, Putative, EC 4.1.2.13
   Glycerone-phosphate + Glyceraldehyde3-phosphate <-> D-fructose-1,6-bisphosphate  (cytosol)
   Genes: bde:BDP_0087

2. 5,10-methylenetetrahydromethanopterin:glycine hydroxymethyltransferase, EC 2.1.2.-, 2.1.2.1
   H4MPT + L-Serine <-> 5,10-Methylenetetrahydromethanopterin + H2O + Glycine  (cytosol)
   Genes: bde:BDP_1264

3. D-Arabino-Hex-3-Ulose-6-Phosphate Isomerase, EC 5.3.1.27
   D-arabino-6-Phospho-hex-3-ulose <-> D-fructose-6-phosphate  (cytosol)
   Genes: bde:BDP_0014

Genes: bde:BDP_0087, bde:BDP_1264, bde:BDP_0014

Subsystem: Methane metabolism